Nitrogen metabolism in Mycobacterium abscessus M139
Subsystem of AGORA2 Mycobacterium abscessus M139, a genome-scale metabolic model of Mycobacterium abscessus M139, version 2.01. It holds 7 reactions and 5 genes.
Reactions are grouped by the subsystem they have in other AGORA2 strains.

- Cyanate + H2O => Carbamate in the cytoplasm. carbamate hydro-lyase (EC 4.2.1.104), encoded by Y1C_RS0118900 or Y1C_RS0111820.
- Carbamate + 2 H+ <=> CO2 + Ammonium in the cytoplasm. carbamate hydro-lyase (EC 4.2.1.104), encoded by Y1C_RS0111820 or Y1C_RS0118900.
- Cyanate + H+ + Bicarbonate <=> Carbamate + CO2 in the cytoplasm. Cyanate C-N-lyase, encoded by Y1C_RS0118900 or Y1C_RS0111820.
- NADH + 2 Nitric oxide + 2 O2 => H+ + NAD+ + 2 Nitrate in the cytoplasm. nitric oxide dioxygenase (EC 1.14.12.17), encoded by 1175632.3.3087_87.peg or 1175632.3.4199_87.peg.
- H+ + NADH + Nitrate => H2O + NAD+ + Nitrite in the cytoplasm. nitrate reductase NADH (EC 1.7.1.1), encoded by 1175632.3.1323_34.peg.
- H+ + NADPH + Nitrate => H2O + NADP+ + Nitrite in the cytoplasm. nitrate reductase NADPH (EC 1.7.1.3), encoded by 1175632.3.1323_34.peg.
- NADPH + 2 Nitric oxide + 2 O2 => H+ + NADP+ + 2 Nitrate in the cytoplasm. nitric oxide dioxygenase (EC 1.14.12.17), encoded by 1175632.3.3087_87.peg or 1175632.3.4199_87.peg.